blankName (QuantitativeBiology/ai-hackathon-humangem): genome-scale metabolic model of Homo sapiens
File medium-474d632d7fd33d79_human1-1.19.0_P1.xml.gz in the GitHub repository QuantitativeBiology/ai-hackathon-humangem.
release_status: release candidate (P1 per D11; built before T1)
model_id: medium-474d632d7fd33d79
medium: M2(f=1) DMEM:F12+cortisol
medium_source_tier: attribution:9
git_commit: b200324e1cd2eb5a760e6213f188eb33fa0dc7ac
input_shas: {"data/Human1/data/metabolicTasks/metabolicTasks_Essential.txt": "d0c58503fc44d1eb49ea1b89f4cc90930a06bcd2c3972083c0986cfb126a0f18", "data/Human1/model/Human-GEM.xml": "5aa161fbd52e79051dc445d87965db0716219d95ef1a6f0a8c5bd51fd60e075c", "data/depmap/Model.csv": "65eb1895800e71a963a3ab56e5d08c8d006cb0d9e7aa68f7e34a3810a2a3cbc7", "results/m6/scores/line_assignment.tsv": "ab0faa7b5b4e8f2638fa814d20a967f53edde7b82baa792d1dd3f9807e734858", "results/m6/scores/w3_mev.tsv": "4fe6bb5a8dc5f4cb22319287ccb9749cf267674bc22f215240058f236331fefd", "results/m6/sweeps/catalog.tsv": "c7b906bf2b31340fcab1f5ac0510a2916bcaadc822383a0125911048721d9cb2", "results/m6/sweeps/ratio_r_human1.parquet": "71267b89b247793898f6e0441612e83dab223c53a9e14b6c5fe95c3cf17b7f18", "results/w2/controls/line_sweeps.tsv": "404018a7ec576e3dcb1d0467f758dcf9653715e286636c5ee5119f5cb21af42e", "results/w2/floor/floor.tsv": "7f6f44ddbd1d82944560d7815f520bc904d41430d945d34d412e8da72434a4b2", "results/w2/floor/floor_mult.tsv": "c691d206f1c1b33ed5668b3e82b1ea71f10eee5f9927e2a7127300d4fbbc5e7b", "results/w2/floor/requirements.tsv": "8365032f180e4dd050ceeca50abae69f7211da5d52f5decb56c40dba2f5b74cc", "results/w2/ko/ratio_r_human1.parquet": "e8050295406794d739b071f669992063f03bebe6f98b47c296803bfe192722ad", "results/w2/media_library/compositions.tsv": "1ae56834254ba1991d25461e1d950962e00f6cd23a5f2ce0c72832d2b2cd8326", "results/w2/media_library/exchange_map.tsv": "b38111abb246e55955b4ca6b65869a3d8e0d84136679ab7c07f7549bf
repaired_reactions: none (generic parent; no context family, nothing pruned or re-opened)
flags: W3-D1;W3-MEV;W2-SHUF;W2-MOPEN

The model has 12971 reactions, 8455 metabolites and 2887 genes. Metabolites by compartment: cytosol 3341, extracellular 1660, endoplasmic reticulum 971, mitochondria 931, peroxisome 507, lysosome 452, Golgi apparatus 361, nucleus 212, inner mitochondria 20.

Subsystems (reactions, genes):
- Transport reactions: 4157, 563
- Exchange/demand reactions: 1658, 0
- Drug metabolism: 572, 55
- Fatty acid oxidation: 441, 70
- Bile acid biosynthesis: 256, 94
- Peptide metabolism: 242, 0
- Formation and hydrolysis of cholesterol esters: 179, 4
- Leukotriene metabolism: 170, 199
- Isolated: 158, 524
- Xenobiotics metabolism: 158, 110
- Phenylalanine, tyrosine and tryptophan biosynthesis: 157, 133
- Arachidonic acid metabolism: 138, 107
- Carnitine shuttle (endoplasmic reticular): 131, 7
- Sphingolipid metabolism: 131, 130
- Nucleotide metabolism: 125, 151
- Carnitine shuttle (mitochondrial): 112, 8
- Purine metabolism: 109, 136
- Glycerophospholipid metabolism: 102, 106
- Arginine and proline metabolism: 99, 58
- N-glycan metabolism: 95, 69
- Inositol phosphate metabolism: 93, 101
- Retinol metabolism: 93, 129
- Steroid metabolism: 92, 88
- Miscellaneous: 80, 95
- Tyrosine metabolism: 78, 60
- Pyrimidine metabolism: 76, 71
- Glycerolipid metabolism: 76, 65
- Keratan sulfate degradation: 76, 13
- Fatty acid biosynthesis: 75, 27
- Omega-3 fatty acid metabolism: 74, 52
- Prostaglandin biosynthesis: 71, 49
- Acyl-CoA hydrolysis: 68, 9
- Fatty acid activation (cytosolic): 67, 16
- Estrogen metabolism: 66, 68
- Folate metabolism: 64, 18
- Glycine, serine and threonine metabolism: 63, 59
- Eicosanoid metabolism: 60, 42
- Cholesterol metabolism: 60, 31
- Omega-6 fatty acid metabolism: 59, 38
- Keratan sulfate biosynthesis: 59, 22
- Carnitine shuttle (cytosolic): 57, 3
- Beta oxidation of even-chain fatty acids (mitochondrial): 57, 14
- Fatty acid activation (endoplasmic reticular): 55, 10
- Valine, leucine, and isoleucine metabolism: 53, 68
- Glycosphingolipid biosynthesis-lacto and neolacto series: 51, 27
- Vitamin E metabolism: 51, 55
- Fatty acid metabolism: 51, 7
- Beta oxidation of even-chain fatty acids (peroxisomal): 50, 9
- Blood group biosynthesis: 49, 16
- Pool reactions: 48, 11
- Cysteine and methionine metabolism: 46, 43
- Chondroitin / heparan sulfate biosynthesis: 45, 43
- Glycolysis / Gluconeogenesis: 44, 73
- Chondroitin sulfate degradation: 44, 17
- Lysine metabolism: 42, 49
- Alanine, aspartate and glutamate metabolism: 41, 35
- Starch and sucrose metabolism: 38, 31
- Amino sugar and nucleotide sugar metabolism: 38, 32
- Beta oxidation of unsaturated fatty acids (n-9) (peroxisomal): 38, 9
- Beta oxidation of odd-chain fatty acids (mitochondrial): 38, 11
- Glycosphingolipid biosynthesis-ganglio series: 37, 25
- Androgen metabolism: 36, 23
- Nicotinate and nicotinamide metabolism: 36, 46
- Protein degradation: 35, 20
- Linoleate metabolism: 35, 63
- Pyruvate metabolism: 34, 47
- Tricarboxylic acid cycle and glyoxylate/dicarboxylate metabolism: 34, 47
- Vitamin D metabolism: 34, 10
- Bile acid recycling: 33, 16
- Fatty acid biosynthesis (even-chain): 32, 6
- Fatty acid biosynthesis (unsaturated): 32, 15
- Glycosylphosphatidylinositol (GPI)-anchor biosynthesis: 31, 28
- Heparan sulfate degradation: 30, 13
- Fatty acid biosynthesis (odd-chain): 29, 1
- Porphyrin metabolism: 28, 22
- Cholesterol biosynthesis 1 (Bloch pathway): 27, 19
- Biopterin metabolism: 27, 12
- Pentose phosphate pathway: 26, 27
- Propanoate metabolism: 25, 43
- Glycosphingolipid metabolism: 25, 75
- Pantothenate and CoA metabolism: 25, 13
- Protein assembly: 24, 13
- Fructose and mannose metabolism: 23, 32
- Metabolism of other amino acids: 23, 28
- Beta oxidation of poly-unsaturated fatty acids (mitochondrial): 22, 8
- Galactose metabolism: 21, 26
- Aminoacyl-tRNA biosynthesis: 21, 21
- Acylglycerides metabolism: 21, 38
- Beta oxidation of unsaturated fatty acids (n-9) (mitochondrial): 21, 12
- Histidine metabolism: 20, 56
- Fatty acid elongation (even-chain): 20, 15
- Beta oxidation of phytanic acid (peroxisomal): 20, 13
- Serotonin and melatonin biosynthesis: 20, 54
- Phosphatidylinositol phosphate metabolism: 20, 22
- O-glycan metabolism: 19, 31
- Beta oxidation of di-unsaturated fatty acids (n-6) (peroxisomal): 18, 9
- Beta oxidation of di-unsaturated fatty acids (n-6) (mitochondrial): 18, 13
- Terpenoid backbone biosynthesis: 18, 15
- Artificial reactions: 18, 0
- Tryptophan metabolism: 17, 21
- Glutathione metabolism: 17, 32
- Beta oxidation of unsaturated fatty acids (n-7) (mitochondrial): 17, 12
- Pentose and glucuronate interconversions: 16, 14
- Beta-alanine metabolism: 16, 20
- Cholesterol biosynthesis 3 (Kandustch-Russell pathway): 16, 9
- Ether lipid metabolism: 16, 43
- Ascorbate and aldarate metabolism: 15, 10
- Beta oxidation of branched-chain fatty acids (mitochondrial): 13, 9
- Fatty acid elongation (odd-chain): 12, 15
- Fatty acid desaturation (even-chain): 12, 5
- Biotin metabolism: 12, 2
- Dietary fiber binding: 12, 0
- Glycosphingolipid biosynthesis-globo series: 11, 15
- Glucocorticoid biosynthesis: 11, 8
- Vitamin B6 metabolism: 11, 7
- Sulfur metabolism: 10, 10
- Oxidative phosphorylation: 10, 106
- ROS detoxification: 10, 4
- Ubiquinone synthesis: 10, 3
- Vitamin A metabolism: 10, 8
- Butanoate metabolism: 9, 18
- C5-branched dibasic acid metabolism: 9, 6
- Protein modification: 8, 8
- Carnitine shuttle (peroxisomal): 8, 7
- Beta oxidation of unsaturated fatty acids (n-7) (peroxisomal): 8, 9
- Riboflavin metabolism: 7, 13
- Thiamine metabolism: 7, 6
- Phenylalanine metabolism: 6, 3
- Lipoic acid metabolism: 4, 3
- Cholesterol biosynthesis 2: 4, 3
- Vitamin B12 metabolism: 4, 2
- Ubiquinone and other terpenoid-quinone biosynthesis: 4, 1
- Heme degradation: 3, 3
- Fatty acid desaturation (odd-chain): 2, 2
- Alkaloids biosynthesis: 2, 0
- Vitamin C metabolism: 2, 3
- Vitamin B2 metabolism: 2, 2
- Hippurate metabolism: 2, 0
- octane oxidation: 2, 3
- Toluene degradation: 2, 1
- Insect hormone biosynthesis: 2, 1
- Beta oxidation of odd-chain fatty acids (peroxisomal): 1, 0
- Glyoxylate and dicarboxylate metabolism: 1, 2
- Urea cycle: 1, 0
- Triacylglycerol synthesis: 1, 0
- Fatty acid degradation: 1, 1
- Pentose Phosphate Pathway: 1, 2

Biomass reaction Generic Human Biomass Reaction: 0.505626 alanine [cytosol] + 0.35926 arginine [cytosol] + 0.279425 asparagine [cytosol] + 0.352607 aspartate [cytosol] + 20.7045 ATP [cytosol] + 0.020401 cholesterol [cytosol] + 0.011658 CL pool [cytosol] + 0.039036 CTP [cytosol] + 0.046571 cysteine [cytosol] + 0.013183 dATP [nucleus] + 0.009442 dCTP [nucleus] + 0.009898 dGTP [nucleus] + 0.013091 dTTP [nucleus] + 0.275194 glucose-6-phosphate [cytosol] + 0.385872 glutamate [cytosol] + 0.325996 glutamine [cytosol] + 0.538891 glycine [cytosol] + 0.036117 GTP [cytosol] + 20.6508 H2O [cytosol] + 0.126406 histidine [cytosol] + 0.286078 isoleucine [cytosol] + 0.545544 leucine [cytosol] + 0.592114 lysine [cytosol] + 0.153018 methionine [cytosol] + 0.154463 PC-LD pool [cytosol] + 0.055374 PE-LD pool [cytosol] + 0.259466 phenylalanine [cytosol] + 0.023315 PI pool [cytosol] + 0.412484 proline [cytosol] + 0.005829 PS-LD pool [cytosol] + 0.392525 serine [cytosol] + 0.017486 SM pool [cytosol] + 0.31269 threonine [cytosol] + 0.013306 tryptophan [cytosol] + 0.159671 tyrosine [cytosol] + 0.053446 UTP [cytosol] + 0.352607 valine [cytosol] + 0.002914 PG-CL pool [cytosol] => 20.6508 ADP [cytosol] + 20.6508 H+ [cytosol] + 20.6508 Pi [cytosol] + biomass [cytosol]

Biomass reaction Biomass maintenance reaction without replication precursors: 0.50563 alanine + 0.35926 arginine + 0.27942 asparagine + 0.35261 aspartate + 20.7045 ATP + 0.020401 cholesterol + 0.011658 CL pool + 0.039036 CTP + 0.046571 cysteine + 0.27519 glucose-6-phosphate + 0.38587 glutamate + 0.326 glutamine + 0.53889 glycine + 0.036117 GTP + 20.6508 H2O + 0.12641 histidine + 0.28608 isoleucine + 0.54554 leucine + 0.59211 lysine + 0.15302 methionine + 0.15446 PC-LD pool + 0.055374 PE-LD pool + 0.25947 phenylalanine + 0.023315 PI pool + 0.41248 proline + 0.005829 PS-LD pool + 0.39253 serine + 0.017486 SM pool + 0.31269 threonine + 0.013306 tryptophan + 0.15967 tyrosine + 0.053446 UTP + 0.35261 valine + 0.002914 PG-CL pool => 20.6508 ADP + 20.6508 H+ + 20.6508 Pi + biomass